D-Arginine and D-ornithine metabolism in Bradyrhizobium japonicum (strain USDA 110)
Subsystem of Path2Models BMID000000140454, a genome-scale metabolic model of Bradyrhizobium japonicum (strain USDA 110). It holds 3 reactions and 1 gene.
The model assigns no subsystems; reactions are grouped by the KEGG pathway of their KEGG reaction, so a group may be only a fragment of its pathway. Arrows are two-way because the pipeline did not curate directions.

1. D-Arginine:2-oxoglutarate aminotransferase, EC 2.6.1.21
   D-argininium(1+) + a 2-oxocarboxylate ⇌ 5-guanidino-2-oxopentanoate + a D-amino acid  (intracellular)
   Genes: bll7596

2. D-Ornithine:2-oxoglutarate aminotransferase, EC 2.6.1.21
   D-ornithinium(1+) + a 2-oxocarboxylate ⇌ 5-amino-2-oxopentanoic acid zwitterion + a D-amino acid  (intracellular)
   Genes: bll7596

3. D-Ornithine:oxygen oxidoreductase (deaminating), EC 1.4.3.3
   NH4(+) + 5-amino-2-oxopentanoic acid zwitterion + hydrogen peroxide ⇌ D-ornithinium(1+) + H2O + dioxygen  (intracellular)
   Genes: bll7596